Phenylalanine metabolism - Bdellovibrio bacteriovorus W
KEGG pathway bbw00360
Organism: Bdellovibrio bacteriovorus W (Prokaryotes > Bacteria > Bdellovibrionota > Bdellovibrio)
Derived from the reference map by orthology, which does not show that the pathway is active here.
Class: Metabolism > Amino acid metabolism

Reactions
  (3S)-3-Hydroxyadipyl-CoA => 3-Oxoadipyl-CoA. (3S)-3-Hydroxyadipyl-CoA + NAD+ <=> 3-Oxoadipyl-CoA + NADH + H+ (R06941, EC 1.1.1.157). Catalysed by 3-hydroxybutyryl-CoA dehydrogenase: BDW_08180.
  Phenylpyruvate <=> L-Phenylalanine. L-Phenylalanine + 2-Oxoglutarate <=> Phenylpyruvate + L-Glutamate (R00694, EC 2.6.1.1, 2.6.1.9). Catalysed by aspartate aminotransferase: BDW_02150; histidinol-phosphate aminotransferase: BDW_03720.
  Phenylpyruvate => 2-Hydroxyphenylacetate. Phenylpyruvate + Oxygen <=> 2-Hydroxyphenylacetate + CO2 (R01372, EC 1.13.11.27). Catalysed by 4-hydroxyphenylpyruvate dioxygenase: BDW_13070.
  Phenethylamine <=> Phenylacetaldehyde. Phenethylamine + Oxygen + H2O <=> Phenylacetaldehyde + Ammonia + Hydrogen peroxide (R02613, EC 1.4.3.4). Catalysed by monoamine oxidase: BDW_09355.
  L-Phenylalanine => L-Tyrosine. Tetrahydrobiopterin + L-Phenylalanine + Oxygen <=> Dihydrobiopterin + L-Tyrosine + H2O (R01795, EC 1.14.16.1). Catalysed by phenylalanine-4-hydroxylase: BDW_13045.
  Phenylethyl alcohol <=> Phenylacetaldehyde. Phenylethyl alcohol + NAD+ <=> Phenylacetaldehyde + NADH + H+ (R02611, EC 1.1.1.90). Catalysed by aryl-alcohol dehydrogenase: BDW_10455.
